Transport, nucleus in Yarrowia lipolytica CLIB122
Subsystem of Model Exported from COBRA Toolbox (Ampholyt/ppa-yli-comparison), a genome-scale metabolic model of Yarrowia lipolytica CLIB122. It holds 30 reactions.

reaction | equation | compartment | EC | gene rule | PMID
1D-myo-inositol 1,3,4,5,6-pentakisphosphate diffusion | myo-inositol 1,3,4,5,6-pentakisphosphate (m496) <-> myo-inositol 1,3,4,5,6-pentakisphosphate (m656) | cytoplasm | - | - | -
2-oxoglutarate transport | 2-oxoglutarate (m51) <-> 2-oxoglutarate (m625) | cytoplasm | - | - | -
acetate transport | acetate (m202) <-> acetate (m205) | cytoplasm | - | - | -
acetyl-CoA transport | acetyl-CoA (m68) <-> acetyl-CoA (m208) | cytoplasm | - | - | -
ADP transport | ADP (m143) <-> ADP (m657) | cytoplasm | - | - | -
AMP transport | AMP (m209) <-> AMP (m86) | cytoplasm | - | - | -
ATP diffusion | ATP (m141) <-> ATP (m206) | cytoplasm | - | - | -
bicarbonate formation | H2O + CO2 <-> H+_p+1 + bicarbonate | cytoplasm | - | - | -
bicarbonate transport | bicarbonate (m199) <-> bicarbonate (m1175) | cytoplasm | - | - | -
H+ diffusion | H+_p+1 (m10) <-> H+_p+1 (m627) | cytoplasm | - | - | -
CDP transport | CDP (m500) <-> CDP (m934) | cytoplasm | - | - | -
CO2 transport | CO2 (m1174) <-> CO2 (m82) | cytoplasm | - | - | -
coenzyme A transport | CoA (m69) <-> CoA (m207) | cytoplasm | - | - | -
dADP transport | dADP (m607) <-> dADP (m932) | cytoplasm | - | - | -
dCDP transport | dCDP (m840) <-> dCDP (m935) | cytoplasm | - | - | -
deamino-NAD+ diffusion | deamido-NAD(+) (m820) <-> deamido-NAD(+) (m821) | cytoplasm | - | - | -
dGDP transport | dGDP (m466) <-> dGDP (m937) | cytoplasm | - | - | -
dUDP diffusion | dUDP (m846) <-> dUDP (m1005) | cytoplasm | - | - | -
dUMP transport | dUMP (m460) <-> dUMP (m1004) | cytoplasm | - | - | -
GDP transport | GDP (m268) <-> GDP (m936) | cytoplasm | - | - | -
hydrogen peroxide transport | hydrogen peroxide (m301) <-> hydrogen peroxide (m1256) | cytoplasm | - | - | -
inositol hexakisphosphate transport | myo-inositol hexakisphosphate (m140) <-> myo-inositol hexakisphosphate (m658) | cytoplasm | - | - | -
L-glutamate transport | L-glutamate (m50) <-> L-glutamate (m823) | cytoplasm | - | - | -
L-glutamine transport | L-glutamine (m130) <-> L-glutamine (m822) | cytoplasm | - | - | -
nicotinamide diffusion | nicotinamide (m829) <-> nicotinamide (m819) | cytoplasm | - | - | -
NMN transport | NMN (m831) <-> NMN (m832) | cytoplasm | - | - | -
UMP transport | UMP (m149) <-> UMP (m1002) | cytoplasm | - | - | -
water diffusion | H2O (m32) <-> H2O (m626) | cytoplasm | - | - | -
1-phosphatidyl-1D-myo-inositol 4,5-bisphosphate transport, nucleus-cytoplasm | 1-phosphatidyl-1D-myo-inositol 4,5-bisphosphate (m1672) <-> 1-phosphatidyl-1D-myo-inositol 4,5-bisphosphate (m1669) | cytoplasm | - | - | -
diglyceride transport, nucleus-cytoplasm | diglyceride (m1673) <-> diglyceride (m1670) | cytoplasm | - | - | -